Model Exported from COBRA Toolbox (ssbio/Staph): Cell Envelope Biosynthesis
Organism: Staphylococcus aureus subsp. aureus USA300
16 reactions and 19 genes.
The model file names no subsystems; reactions are grouped by the subsystem or pathway that their identifiers have in BiGG, VMH, KEGG or MetaCyc, so a group may be only a fragment of its pathway.

reaction | equation | compartment | EC | gene rule | PMID
D-alanine__D-alanine ligase (reversible) | 2 D Alanine + ATP => ADP + D Alanyl D alanine + H+ + Phosphate | c or e or p or w | 6.3.2.4 | SAUSA300_2039 | -
UDP-N-acetylmuramoyl__L-alanyl__D-glutamyl-meso-2,6__Diaminopimeloyl__D-alanyl__D-alanine synthetase | D Alanyl D alanine + ATP + UDP N acetylmuramoyl L alanyl D gamma glutamyl meso 2,6 diaminopimelate => ADP + H+ + Phosphate + UDP N acetylmuramoyl L alanyl D glutamyl meso 2,6 diaminopimeloyl D alanyl D alanine | c or e or p or w | 6.3.2.10 | SAUSA300_2038 | -
phospho-N-acetylmuramoyl-pentapeptide-transferase (meso-2,6__Diaminopimelate) | Undecaprenyl phosphate + UDP N acetylmuramoyl L alanyl D glutamyl meso 2,6 diaminopimeloyl D alanyl D alanine => Undecaprenyl diphospho N acetylmuramoyl L alanyl D glutamyl meso 2,6 diaminopimeloyl D alanyl D alanine + UMP | c or e or p or w | 2.7.8.13 | SAUSA300_1076 | -
UDP-N-acetylglucosamine-N-acetylmuramyl-(pentapeptide)pyrophosphoryl-undecaprenol N-acetylglucosamine transferase | UDP N acetyl D glucosamine + Undecaprenyl diphospho N acetylmuramoyl L alanyl D glutamyl meso 2,6 diaminopimeloyl D alanyl D alanine => Undecaprenyl diphospho N acetylmuramoyl (N acetylglucosamine) L ala D glu meso 2,6 diaminopimeloyl D ala D ala + UDP | c or e or p or w | 2.4.1.227 | SAUSA300_1311 | -
glucosamine-1-phosphate N-acetyltransferase | Acetyl CoA + D__Glucosamine 1__phosphate => N__Acetyl__D__glucosamine 1__phosphate + CoA + H+ | c or e or p or w | 2.3.1.157, 2.3.1.4 | SAUSA300_0477 | -
UDP-N-acetylglucosamine diphosphorylase | N__Acetyl__D__glucosamine 1__phosphate + UTP => Diphosphate + UDP N acetyl D glucosamine | c or e or p or w | 2.7.7.23 | SAUSA300_2130 or SAUSA300_0477 | -
UDP-N-acetylglucosamine 2-epimerase | UDP N acetyl D glucosamine => UDP N acetyl D mannosamine | c or e or p or w | 5.1.3.14 | SAUSA300_0158 or SAUSA300_2065 or SAUSA300_2065 or SAUSA300_0167 | -
UDP-N-acetylglucosamine 1-carboxyvinyltransferase | Phosphoenolpyruvate + UDP N acetyl D glucosamine => H+ + Phosphate + UDP N acetyl 3 O (1 carboxyvinyl) D glucosamine | c or e or p or w | 2.5.1.7 | SAUSA300_2055 or SAUSA300_2078 | -
UDP-N-acetylenolpyruvoylglucosamine reductase | H+ + Nicotinamide adenine dinucleotide phosphate __ reduced + UDP N acetyl 3 O (1 carboxyvinyl) D glucosamine => NADP+ + UDP N acetylmuramate | c or e or p or w | 1.3.1.98 | SAUSA300_0722 | -
UDP-N-acetylmuramoyl__L-alanine synthetase | L Alanine + ATP + UDP N acetylmuramate => ADP + H+ + Phosphate + UDP N acetylmuramoyl L alanine | c or e or p or w | 6.3.2.8 | SAUSA300_1686 | -
UDP-N-acetylmuramoyl__L-alanyl__D-glutamate synthetase | ATP + D Glutamate + UDP N acetylmuramoyl L alanine => ADP + H+ + Phosphate + UDP N acetylmuramoyl L alanyl D glutamate | c or e or p or w | 6.3.2.9 | SAUSA300_1077 | -
UDP-N-acetylmuramoyl__L-alanyl__D-glutamyl-meso-2,6__Diaminopimelate synthetase | meso 2,6 Diaminoheptanedioate + ATP + UDP N acetylmuramoyl L alanyl D glutamate => ADP + H+ + Phosphate + UDP N acetylmuramoyl L alanyl D gamma glutamyl meso 2,6 diaminopimelate | c or e or p or w | 6.3.2.13 | SAUSA300_0919 and SAUSA300_1873 | -
UTP-glucose-1-phosphate uridylyltransferase (irreversible) | D__Glucose 1__phosphate + H+ + UTP => Diphosphate + UDPglucose | c or e or p or w | 2.7.7.64, 2.7.7.9 | SAUSA300_2439 | -
glutamate racemase | L Glutamate => D Glutamate | c or e or p or w | 5.1.1.3 | SAUSA300_1049 | -
Phosphatidate phosphatase | H2O + 0.02 phosphatidate (Saureus) => 0.02 1,2__Daicylglycerol (Saureus) + Phosphate | c or e or p or w | - | - | -
undecaprenyl__Diphosphatase (periplasm) | H2O + Undecaprenyl diphosphate => H+ + Phosphate + Undecaprenyl phosphate | c or e or p or w | - | SAUSA300_0669 | -